Tyrosine metabolism in an organism or community that the file does not name
Subsystem of SRR9220228.asm1 (Gibbons-Lab/2021_microbiome_course_data), a genome-scale metabolic model of an organism or community that the file does not name. It holds 5 reactions and 3 genes.
The model file names no subsystems; reactions are grouped by the subsystem or pathway that their identifiers have in BiGG, VMH, KEGG or MetaCyc, so a group may be only a fragment of its pathway.

reaction | equation | compartment | EC | gene rule | PMID
HGNTOR: Homogentisateoxygen 1 2 oxidoreductase  decyclizing | Homogentisate + O2 → 4 Maleylacetoacetate + H+ | cytosol | 1.13.11.5 | - | -
MACACI: Maleylacetoacetate isomerase | 4 Maleylacetoacetate → 4 Fumarylacetoacetate | cytosol | 5.2.1.2 | k141_505_102 | -
FUMAC: Fumarylacetoacetase | 4 Fumarylacetoacetate + H2O → Acetoacetate + Fumarate + H+ | cytosol | 3.7.1.2 | - | -
HHDDI: 2-hydroxyhepta-2,4-diene-1,7-dioate isomerase | 2-Hydroxyhepta-2-4-dienedioate ⇌ 2-Oxohept-3-ene-1,7-dioate | cytosol | - | k141_412_234 | -
OHEDH: 2-oxo-hept-3-ene-1,7-dioate hydratase | 2-Oxohept-3-ene-1,7-dioate + H2O → 2,4-Dihydroxyhept-2-enedioate | cytosol | 4.2.1.- | k141_412_238 | -